Arginine and proline metabolism in Gardnerella vaginalis
Subsystem of 2702.464 (emmamglass/bacterialvaginosis_interactions), a genome-scale metabolic model of Gardnerella vaginalis. It holds 13 reactions and 10 genes.
The model file names no subsystems; reactions are grouped by the subsystem or pathway that their identifiers have in BiGG, VMH, KEGG or MetaCyc, so a group may be only a fragment of its pathway.
Gene identifiers with a prefix, such as car:cauri_1343, appear to be sequence matches in KEGG and can belong to other species.

1. L-Ornithine Ammonia-Lyase (Cyclizing; L-Proline-Forming) (rxn00471_c), EC 4.3.1.12
   Ornithine -> L-Proline + NH3  (cytosol)
   Genes: car:cauri_1343

2. Proline Racemase (rxn00933_c), EC 5.1.1.4
   L-Proline -> D-Proline  (cytosol)
   Genes: hdi:HDIA_0807

3. 1-pyrroline-5-carboxylate reductase (rxn38909_c), EC 1.5.1.2
   NADP + L-Proline <-> 1-Pyrroline-5-carboxylate + NADPH + 2 H+  (cytosol)
   Genes: gva:HMPREF0424_0647

4. 1-pyrroline-5-carboxylate reductase (rxn38910_c), EC 1.5.1.2
   NAD + L-Proline <-> NADH + 2 H+ + 1-Pyrroline-5-carboxylate  (cytosol)
   Genes: gva:HMPREF0424_0647

5. 4-Guanidinobutanamide amidohydrolase (rxn38142_c), EC 3.5.1.4
   4-Guanidinobutanamide + H2O -> 4-Guanidinobutanoate + NH3  (cytosol)
   Genes: lagg:B0E33_10030

6. HPROa (rxn30397_c), EC 1.5.1.2
   trans-4-Hydroxy-L-proline + NAD <-> 3-Hydroxy-L-1-pyrroline-5-carboxylate + NADH + 2 H+  (cytosol)
   Genes: gva:HMPREF0424_0647

7. L-hydroxyproline dehydrogenase (NADP) (rxn30398_c), EC 1.5.1.2
   NADP + trans-4-Hydroxy-L-proline <-> NADPH + 2 H+ + 3-Hydroxy-L-1-pyrroline-5-carboxylate  (cytosol)
   Genes: gva:HMPREF0424_0647

8. rxn05124 (rxn05124_c), EC 1.4.3.-, 1.4.3.M3
   gamma-L-Glutamylputrescine + H2O + O2 -> gamma-glutamyl-gamma-butyraldehyde + H2O2 + NH3  (cytosol)
   Genes: bac:BamMC406_5161

9. L-erythro-4-Hydroxyglutamate:2-oxoglutarate aminotransferase (rxn32253_c), EC 2.6.1.1, 2.6.1.23
   (2S,4R)-2-amino-4-hydroxypentanedioate + 2-Oxoglutarate <-> (2R)-2-hydroxy-4-oxopentanedioate + L-Glutamate  (cytosol)
   Genes: gva:HMPREF0424_1220

10. ATP-L-glutamate 5-phosphotransferase (rxn38123_c), EC 2.7.2.11
   ATP + L-Glutamate <-> L-Glutamyl 5-phosphate + ADP  (cytosol)
   Genes: gva:HMPREF0424_1221

11. Glutamate-5-Semialdehyde Dehydrogenase, Glyoxysome (rxn34567_c), EC 1.2.1.41
   NADPH + H+ + L-Glutamyl 5-phosphate -> L-Glutamate5-semialdehyde + NADP + Phosphate  (cytosol)
   Genes: gva:HMPREF0424_1018

12. Amino-Acid N-Acetyltransferase (rxn33610_c), EC 2.3.1.1
   Acetyl-CoA + L-Glutamate -> N-Acetyl-L-glutamate + CoA + H+  (cytosol)
   Genes: lacy:A4V08_33620

13. Acetyl-Coa:Putrescine N-Acetyltransferase (rxn00855_c), EC 2.3.1.57
   Putrescine + Acetyl-CoA -> N-Acetylputrescine + CoA + H+  (cytosol)
   Genes: vow:A9237_23535

Genes: hdi:HDIA_0807, car:cauri_1343, lagg:B0E33_10030, gva:HMPREF0424_1221, gva:HMPREF0424_1018, lacy:A4V08_33620, gva:HMPREF0424_0647, bac:BamMC406_5161, gva:HMPREF0424_1220, vow:A9237_23535